Pathway: Riboflavin metabolism - Metallosphaera sedula MJ1HA
KEGG pathway memj00740
Organism: Metallosphaera sedula MJ1HA (Prokaryotes > Archaea > Thermoproteota > Metallosphaera)
Derived from the reference map by orthology, which does not show that the pathway is active here.
Class: Metabolism > Metabolism of cofactors and vitamins

Riboflavin biosynthesis, fungi, GTP => riboflavin/FMN/FAD (module M00911, partly present):
1) GTP => 2,5-Diamino-6-(5-phospho-D-ribosylamino)pyrimidin-4(3H)-one. Reaction R00425. No gene is listed for this step.
2) 2,5-Diamino-6-(5-phospho-D-ribosylamino)pyrimidin-4(3H)-one => 2,5-Diamino-6-(5-phospho-D-ribitylamino)pyrimidin-4(3H)-one. 2,5-Diamino-6-(5-phospho-D-ribosylamino)pyrimidin-4(3H)-one + NADH + H+ <=> 2,5-Diamino-6-(5-phospho-D-ribitylamino)pyrimidin-4(3H)-one + NAD+ (R09375, EC 1.1.1.302). Catalysed by 2,5-diamino-6-(ribosylamino)-4(3H)-pyrimidinone 5'-phosphate reductase: MJ1HA_0022. Alternatively: 2,5-Diamino-6-(5-phospho-D-ribosylamino)pyrimidin-4(3H)-one + NADPH + H+ <=> 2,5-Diamino-6-(5-phospho-D-ribitylamino)pyrimidin-4(3H)-one + NADP+ (R09376, EC 1.1.1.302). Catalysed by 2,5-diamino-6-(ribosylamino)-4(3H)-pyrimidinone 5'-phosphate reductase: MJ1HA_0022.
3) 2,5-Diamino-6-(5-phospho-D-ribitylamino)pyrimidin-4(3H)-one => 5-Amino-6-(5'-phospho-D-ribitylamino)uracil. Reaction R09377. No gene is listed for this step.
4) 5-Amino-6-(5'-phospho-D-ribitylamino)uracil => 5-Amino-6-(1-D-ribitylamino)uracil. Reaction R07280. No gene is listed for this step.
5) New starting compound: D-Ribulose 5-phosphate => L-3,4-Dihydroxybutan-2-one 4-phosphate. D-Ribulose 5-phosphate <=> L-3,4-Dihydroxybutan-2-one 4-phosphate + Formate (R07281, EC 4.1.99.12). Catalysed by 3,4-dihydroxy 2-butanone 4-phosphate synthase: MJ1HA_0048.
6) 5-Amino-6-(1-D-ribitylamino)uracil + L-3,4-Dihydroxybutan-2-one 4-phosphate => 6,7-Dimethyl-8-(D-ribityl)lumazine. 5-Amino-6-(1-D-ribitylamino)uracil + L-3,4-Dihydroxybutan-2-one 4-phosphate <=> 6,7-Dimethyl-8-(D-ribityl)lumazine + 2 H2O + Orthophosphate (R04457, EC 2.5.1.78). Catalysed by 6,7-dimethyl-8-ribityllumazine synthase: MJ1HA_0050.
7) 6,7-Dimethyl-8-(D-ribityl)lumazine => Riboflavin. 2 6,7-Dimethyl-8-(D-ribityl)lumazine <=> Riboflavin + 5-Amino-6-(1-D-ribitylamino)uracil (R00066, EC 2.5.1.9). Catalysed by riboflavin synthase: MJ1HA_0049.
8) Riboflavin => FMN. Reaction R00549. No gene is listed for this step.
9) FMN => FAD. ATP + FMN <=> Diphosphate + FAD (R00161, EC 2.7.7.2). Catalysed by FAD synthetase: MJ1HA_1981.

Further reactions:
  GTP => 2-Amino-5-formylamino-6-(5-phospho-D-ribosylamino)pyrimidin-4(3H)-one. GTP + 3 H2O <=> 2-Amino-5-formylamino-6-(5-phospho-D-ribosylamino)pyrimidin-4(3H)-one + 2 Orthophosphate (R07306, EC 3.5.4.29). Catalysed by GTP cyclohydrolase IIa: MJ1HA_0051.
  Riboflavin => FMN. CTP + Riboflavin <=> CDP + FMN (R08574, EC 2.7.1.161). Catalysed by riboflavin kinase, archaea type: MJ1HA_1982.
  Reduced FMN => Dimethylbenzimidazole. Reduced FMN + Oxygen <=> Dimethylbenzimidazole + D-Erythrose 4-phosphate + H2O (R09083, EC 1.13.11.79). Catalysed by 5,6-dimethylbenzimidazole synthase: MJ1HA_1424.
  Dimethylallyl phosphate + Reduced FMN => Prenylated FMNH2. Dimethylallyl phosphate + Reduced FMN <=> Prenylated FMNH2 + Orthophosphate (R11225, EC 2.5.1.129). Catalysed by flavin prenyltransferase: MJ1HA_2540.
  Dimethylallyl diphosphate => Dimethylallyl phosphate. Dimethylallyl diphosphate + H2O <=> Dimethylallyl phosphate + Orthophosphate (R12896, EC 3.6.1.-). Catalysed by ADP-ribose diphosphatase: MJ1HA_0835.
